Glycine, serine, alanine, and threonine metabolism in Cronobacter sakazakii SP291
Subsystem of AGORA2 Cronobacter sakazakii SP291, a genome-scale metabolic model of Cronobacter sakazakii SP291, version 2.01. It holds 22 reactions and 39 genes.

1. aspartate kinase, irreversible (ASPKi)
   L-aspartate + ATP => 4-Phospho-L-aspartate + ADP  (cytosol)
   Genes: 956149.6.3069.peg or 956149.6.3515.peg or 956149.6.60.peg

2. aspartate-semialdehyde dehydrogenase (ASAD), EC 1.2.1.11
   L-Aspartate 4-semialdehyde + NADP+ + phosphate <=> 4-Phospho-L-aspartate + H+ + NADPH  (cytosol)
   Genes: 956149.6.3940_2.peg or 956149.6.889_2.peg
   MetaNetX MNXR832

3. choline dehydrogenase (CHOLD), EC 1.1.1.-, 1.1.1.1
   Choline + NAD+ => betaine aldehyde + H+ + NADH  (cytosol)
   Genes: (WP_004388580.1 or CSSP291_RS09630) or (WP_004385373.1 or CSSP291_RS08850 or CSSP291_RS08125 or CSSP291_RS15950 or CSSP291_RS07420 or CSSP291_RS17915 or WP_004388073.1 or WP_007866174.1)
   Rhea 33054; KEGG R08557; MetaNetX MNXR96697

4. betaine-aldehyde dehydrogenase (BETALDHx), EC 1.2.1.8
   betaine aldehyde + H2O + NAD+ => glycine betaine + 2 H+ + NADH  (cytosol)
   Genes: CSSP291_RS09625
   Rhea 15308; KEGG R02565; MetaNetX MNXR96237

5. betaine-aldehyde dehydrogenase (BETALDHy), EC 1.2.1.8
   betaine aldehyde + H2O + NADP+ => glycine betaine + 2 H+ + NADPH  (cytosol)
   Genes: CSSP291_RS09625
   Rhea 30070; KEGG R02566; MetaNetX MNXR96238

6. homoserine dehydrogenase (NADH) (HSDx), EC 1.1.1.3
   L-homoserine + NAD+ <=> L-Aspartate 4-semialdehyde + H+ + NADH  (cytosol)
   Genes: 956149.6.3069_1.peg or 956149.6.3515_1.peg
   MetaNetX MNXR3044

7. homoserine dehydrogenase (NADPH) (HSDy), EC 1.1.1.3
   L-homoserine + NADP+ <=> L-Aspartate 4-semialdehyde + H+ + NADPH  (cytosol)
   Genes: 956149.6.3069.peg or 956149.6.3515.peg
   MetaNetX MNXR3045

8. homoserine kinase (HSK), EC 2.7.1.39
   ATP + L-homoserine => ADP + H+ + O-phosphonato-L-homoserine(2-)  (cytosol)
   Genes: 956149.6.3068_6.peg
   Rhea 13988; KEGG R01771; MetaNetX MNXR100737

9. Threonine Synthase (THRS), EC 4.2.3.1
   H2O + O-phosphonato-L-homoserine(2-) => phosphate + L-threonine  (cytosol)
   Genes: 956149.6.3067.peg
   KEGG R01466; MetaNetX MNXR104846

10. Threonine aldolase (THRAi)
   L-threonine => Acetaldehyde + Glycine  (cytosol)
   Genes: 956149.6.2275.peg

11. glycine-cleavage complex (GCCa), EC 1.4.4.2
   Glycine + H+ + Lipoylprotein => S-Aminomethyldihydrolipoylprotein + CO2  (cytosol)
   Genes: CSSP291_RS02170 or CsakCS931_RS04540
   MetaNetX MNXR55549

12. glycine cleavage complex (GCCb), EC 2.1.2.10
   S-Aminomethyldihydrolipoylprotein + 5,6,7,8-Tetrahydrofolate => Dihydrolipolprotein + 5,10-Methylenetetrahydrofolate + Ammonium  (cytosol)
   Genes: (CSSP291_RS02160 and CSSP291_RS02165) or (WP_004386990.1 or CSSP291_RS03750)
   MetaNetX MNXR82977

13. glycine-cleavage complex (GCCc), EC 1.8.1.4
   Dihydrolipolprotein + NAD+ => H+ + Lipoylprotein + NADH  (cytosol)
   Genes: (CSSP291_RS02165 and CSSP291_RS02170) or unknown genes and CSSP291_RS02165)
   MetaNetX MNXR2572

14. Glycine Hydroxymethyltransferase, Reversible (GHMT2r), EC 2.1.2.1
   L-serine + 5,6,7,8-Tetrahydrofolate <=> Glycine + H2O + 5,10-Methylenetetrahydrofolate  (cytosol)
   Genes: 956149.6.689.peg
   Rhea 15484; KEGG R00945; MetaNetX MNXR100142

15. glycine C-acetyltransferase irreversible (GLYATi)
   Acetyl-CoA + Glycine => L-2-amino-3-oxobutanoic acid + CoA  (cytosol)
   Genes: 956149.6.3787_4.peg

16. L-threonine dehydrogenase (THRD), EC 1.1.1.103
   NAD+ + L-threonine => L-2-amino-3-oxobutanoic acid + H+ + NADH  (cytosol)
   Genes: 956149.6.3788.peg
   MetaNetX MNXR69968

17. L-Threonine Deaminase (THRD_L), EC 4.3.1.19
   L-threonine => 2-Oxobutanoate + Ammonium  (cytosol)
   Genes: 956149.6.3485_3.peg
   KEGG R00996; MetaNetX MNXR104714

18. O-carbamoyl-L-serine ammonia-lyase (decarboxylating; pyruvate-forming) (OCSERAL)
   H2O + H+ + O-Carbamoyl-L-serine <=> CO2 + 2 Ammonium + Pyruvate  (cytosol)
   Genes: WP_004388153.1 or sdaA

19. 3-Phospho-D-glycerateNAD+ 2-oxidoreductase (PGCDr), EC 1.1.1.95
   3-Phospho-D-glycerate + NAD+ <=> 3-phosphonatooxypyruvate(3-) + H+ + NADH  (cytosol)
   Genes: 956149.6.3645.peg or 956149.6.419.peg
   MetaNetX MNXR4184

20. Phosphoserine Transaminase (PSERT), EC 2.6.1.52
   3-phosphonatooxypyruvate(3-) + L-glutamate => 2-Oxoglutarate + O-Phospho-L-serine  (cytosol)
   Genes: 956149.6.2246_2.peg
   Rhea 14332; KEGG R04173; MetaNetX MNXR103225

21. Phosphoserine Phosphatase (L-Serine) (PSP_L), EC 3.1.3.3
   H2O + O-Phospho-L-serine => phosphate + L-serine  (cytosol)
   Genes: 956149.6.3097_4.peg or 956149.6.681_6.peg
   Rhea 21211; KEGG R00582; MetaNetX MNXR103260

22. L-Serine hydro-lyase (adding homocysteine) (CYSTS2)
   Hydrogen sulfide + L-serine => L-cysteine + H2O  (cytosol)
   Genes: CSSP291_RS13080
   MetaNetX MNXR35532